Lipopolysaccharide biosynthesis in Alcanivorax borkumensis (strain SK2 / ATCC 700651 / DSM 11573)
Subsystem of Path2Models BMID000000140644, a genome-scale metabolic model of Alcanivorax borkumensis (strain SK2 / ATCC 700651 / DSM 11573). It holds 16 reactions and 26 genes.
The model assigns no subsystems; reactions are grouped by the KEGG pathway of their KEGG reaction, so a group may be only a fragment of its pathway. Arrows are two-way because the pipeline did not curate directions.

1. D-glycero-beta-D-manno-heptose-7-phosphate aldose-ketose-isomerase, EC 5.3.1.28
   sedoheptulose 7-phosphate(2-) ⇌ D-glycero-beta-D-manno-heptose 7-phosphate  (intracellular)
   Genes: ABO_0584

2. ATP:D-glycero-beta-D-manno-heptose 7-phosphate 1-phosphotransferase, EC 2.7.1.167
   H(+) + D-glycero-beta-D-manno-heptose 1,7-bisphosphate + ADP ⇌ D-glycero-beta-D-manno-heptose 7-phosphate + ATP  (intracellular)
   Genes: ABO_2290

3. ATP:D-glycero-beta-D-manno-heptose 1-phosphate adenylyltransferase, EC 2.7.7.70
   H(+) + D-glycero-beta-D-manno-heptose 1-phosphate + ATP ⇌ diphosphate(3-) + ADP-D-glycero-D-manno-heptose(2-)  (intracellular)
   Genes: ABO_2290 or MetaCyc_GHRI_2340_MONOMER

4. CTP:3-deoxy-D-manno-octulosonate cytidylyltransferase, EC 2.7.7.38
   H(+) + diphosphate(3-) + CMP-3-deoxy-D-manno-octulosonate ⇌ CTP(3-) + 3-deoxy-D-manno-octulosonate  (intracellular)
   Genes: ABO_1057 or MetaCyc_GHRI_1084_MONOMER

5. 3-Deoxy-D-manno-octulosonate-8-phosphate 8-phosphohydrolase, EC 3.1.3.45
   phosphate + 3-deoxy-D-manno-octulosonate ⇌ 8-phosphonato-3-deoxy-D-manno-oct-2-ulosonate(3-) + H2O  (intracellular)
   Genes: ABO_0556 or MetaCyc_GHRI_573_MONOMER

6. phosphoenolpyruvate:D-arabinose-5-phosphate C-(1-carboxyvinyl)transferase (phosphate-hydrolysing, 2-carboxy-2-oxoethyl-forming), EC 2.5.1.55, 4.1.2.16
   D-arabinose 5-phosphate + H2O + phosphoenolpyruvate ⇌ 8-phosphonato-3-deoxy-D-manno-oct-2-ulosonate(3-) + phosphate  (intracellular)
   Genes: ABO_1163 or MetaCyc_GHRI_1190_MONOMER

7. R05146, EC 2.3.1.-
   (KDO)2-(lauroyl)-lipid IVA + holo-[acyl-carrier protein] ⇌ a dodecanoyl-[acp] + (KDO)2-lipid IVA  (intracellular)
   Genes: ABO_1202 or ABO_2292 or MetaCyc_GHRI_100_MONOMER or MetaCyc_GHRI_1229_MONOMER or MetaCyc_GHRI_2342_MONOMER

8. CMP-3-deoxy-D-manno-oct-2-ulosonate:(KDO)-lipid IVA 3-deoxy-D-manno-oct-2-ulosonate transferase, EC 2.4.99.13
   H(+) + CMP + (KDO)2-lipid IVA ⇌ (KDO)-lipid IVA + CMP-3-deoxy-D-manno-octulosonate  (intracellular)
   Genes: ABO_2501 or MetaCyc_GHRI_2551_MONOMER

9. CMP-3-deoxy-D-manno-oct-2-ulosonate:lipid IVA 3-deoxy-D-manno-oct-2-ulosonate transferase, EC 2.4.99.12
   H(+) + (KDO)-lipid IVA + CMP ⇌ lipid IVA(4-) + CMP-3-deoxy-D-manno-octulosonate  (intracellular)
   Genes: ABO_2501 or MetaCyc_GHRI_2551_MONOMER

10. ATP:2,3,2',3'-tetrakis(3-hydroxytetradecanoyl)-D-glucosaminyl-beta-D-1,6-glucosaminyl-alpha-phosphate 4-O'-phosphotransferase, EC 2.7.1.130
   H(+) + lipid IVA(4-) + ADP ⇌ lipid A disaccharide + ATP  (intracellular)
   Genes: ABO_1056 or MetaCyc_GHRI_1083_MONOMER

11. UDP-2,3-bis(3-hydroxytetradecanoyl)glucosamine:2,3-bis-(3-hydroxytetradecanoyl)-alpha-D-glucosaminyl-1-phosphate 2,3-bis(3-hydroxytetradecanoyl)-glucosaminyltransferase, EC 2.4.1.182
   H(+) + lipid A disaccharide + UDP ⇌ UDP-2,3-bis(3-hydroxytetradecanoyl)-D-glucosamine(2-) + lipid X(2-)  (intracellular)
   Genes: ABO_1156 or MetaCyc_GHRI_1183_MONOMER

12. UDP-2,3-bis[(3R)-3-hydroxymyristoyl]-alpha-D-glucosamine 2,3-bis[(3R)-3-hydroxymyristoyl]-beta-D-glucosaminyl 1-phosphate phosphohydrolase, EC 3.6.1.54
   2 H(+) + lipid X(2-) + UMP(2-) ⇌ UDP-2,3-bis(3-hydroxytetradecanoyl)-D-glucosamine(2-) + H2O  (intracellular)
   Genes: ABO_1204 or MetaCyc_GHRI_1231_MONOMER

13. (3R)-3-hydroxymyristoyl-[acyl-carrier protein]:UDP-3-O-[(3R)-3-hydroxymyristoyl]-alpha-D-glucosamine N-acetyltransferase, EC 2.3.1.191
   UDP-2,3-bis(3-hydroxytetradecanoyl)-D-glucosamine(2-) + holo-[acyl-carrier protein] ⇌ (3R)-3-Hydroxytetradecanoyl-[acyl-carrier protein] + UDP-3-O-[(3R)-3-hydroxytetradecanoyl]-D-glucosamine(1-)  (intracellular)
   Genes: ABO_1153

14. (R)-3-Hydroxytetradecanoly-[acyl-carrier-protein]:UDP-N-acetyl-glucosamine 3-O-(3-hydroxytetradecanoyl)transferase, EC 2.3.1.129
   UDP-3-O-[(3R)-3-hydroxytetradecanoyl]-N-acetyl-alpha-D-glucosamine + holo-[acyl-carrier protein] ⇌ (3R)-3-Hydroxytetradecanoyl-[acyl-carrier protein] + UDP-N-acetyl-alpha-D-glucosamine(2-)  (intracellular)
   Genes: ABO_1155

15. UDP-3-O-[(3R)-3-hydroxymyristoyl]-N-acetylglucosamine amidohydrolase, EC 3.5.1.108
   H2O + UDP-3-O-[(3R)-3-hydroxytetradecanoyl]-N-acetyl-alpha-D-glucosamine ⇌ UDP-3-O-[(3R)-3-hydroxytetradecanoyl]-D-glucosamine(1-) + acetate  (intracellular)
   Genes: ABO_0604 or MetaCyc_GHRI_621_MONOMER

16. D-glycero-alpha-D-manno-heptose 7-phosphate aldose-ketose-isomerase, EC 5.3.1.28
   sedoheptulose 7-phosphate(2-) ⇌ D-glycero-alpha-D-manno-heptose 7-phosphate  (intracellular)
   Genes: ABO_0584

Genes: ABO_1057, MetaCyc_GHRI_1084_MONOMER, ABO_0556, MetaCyc_GHRI_573_MONOMER, ABO_1056, MetaCyc_GHRI_1083_MONOMER, ABO_1156, MetaCyc_GHRI_1183_MONOMER, ABO_0584, ABO_2290, MetaCyc_GHRI_2340_MONOMER, ABO_1202, ABO_2292, MetaCyc_GHRI_100_MONOMER, MetaCyc_GHRI_1229_MONOMER, MetaCyc_GHRI_2342_MONOMER, ABO_2501, MetaCyc_GHRI_2551_MONOMER, ABO_1204, MetaCyc_GHRI_1231_MONOMER, ABO_1163, MetaCyc_GHRI_1190_MONOMER, ABO_1153, ABO_0604, MetaCyc_GHRI_621_MONOMER, ABO_1155